One subsystem of (lab-lplawcfs1)-(Lactobacillus_plantarum_WCFS1).seqplus (SystemsBioinformatics/metadraft), a genome-scale metabolic model of Lactiplantibacillus plantarum WCFS1: 16 reactions and 53 genes.
The model file names no subsystems; reactions are grouped by the subsystem or pathway that their identifiers have in BiGG, VMH, KEGG or MetaCyc, so a group may be only a fragment of its pathway.

reaction | equation | compartment | EC | gene rule | PMID
acetylornithine deacetylase | N2 Acetyl L ornithine + H2O → Acetate + L Ornithine | cytosol | 3.5.1.14, 3.5.1.16 | lp_0488PROTEIN_ASSOCIATION: ArgEBSUBSYSTEM: S_Arginine_and_Proline_MetabolismPROTEIN_CLASS: 3.5.1.16 | -
ornithine carbamoyltransferase | Carbamoyl phosphate + L Ornithine ⇌ L Citrulline + H + Phosphate | cytosol | 2.1.3.3 | lp_0532PROTEIN_ASSOCIATION: ArgFSUBSYSTEM: S_Arginine_and_Proline_MetabolismPROTEIN_CLASS: 2.1.3.3 | -
argininosuccinate synthase | L Citrulline + L Aspartate + ATP → Diphosphate + N omega L Arginino succinate + H + AMP | cytosol | 6.3.4.5 | lp_0775PROTEIN_ASSOCIATION: ArgGSUBSYSTEM: S_PROTEIN_CLASS: 6.3.4.5 | -
argininosuccinate lyase | N omega L Arginino succinate ⇌ Fumarate + L Arginine | cytosol | 4.3.2.1 | lp_0776PROTEIN_ASSOCIATION: ArgHSUBSYSTEM: S_PROTEIN_CLASS: 4.3.2.1 | -
4 aminobutyrate transaminase | 4 Aminobutanoate + 2 Oxoglutarate → L Glutamate + Succinic semialdehyde | cytosol | 2.6.1.19 | lp_1721PROTEIN_ASSOCIATION: GabTSUBSYSTEM: S_PROTEIN_CLASS: 2.6.1.19 | -
glutamate 5 kinase | L Glutamate + ATP → ADP + L Glutamate 5 phosphate | cytosol | 2.7.2.11 | lp_0016PROTEIN_ASSOCIATION: ProBSUBSYSTEM: S_Amino_Acid_MetabolismPROTEIN_CLASS: 2.7.2.11 | -
glutamate 5 semialdehyde dehydrogenase | Nicotinamide adenine dinucleotide phosphate reduced + L Glutamate 5 phosphate + H → Phosphate + L Glutamate 5 semialdehyde + NADP+ | cytosol | 1.2.1.41 | lp_0017PROTEIN_ASSOCIATION: ProASUBSYSTEM: S_PROTEIN_CLASS: 1.2.1.41 | -
L glutamate 5 semialdehyde dehydratase spontaneous | L Glutamate 5 semialdehyde ⇌ H2O + H + 1 Pyrroline 5 carboxylate | cytosol | - | PROTEIN_ASSOCIATION: SUBSYSTEM: S_PROTEIN_CLASS: | -
1 pyrroline 5 carboxylate dehydrogenase | 1 Pyrroline 5 carboxylate + 2 H2O + NAD+ → L Glutamate + H + Nicotinamide adenine dinucleotide reduced | cytosol | 1.2.1.88, 1.5.1.12 | PROTEIN_ASSOCIATION: SUBSYSTEM: S_Amino_Acid_MetabolismPROTEIN_CLASS: 1.5.1.12 | -
acetylornithine transaminase | N2 Acetyl L ornithine + 2 Oxoglutarate ⇌ L Glutamate + N Acetyl L glutamate 5 semialdehyde | cytosol | 2.6.1.11 | lp_0531PROTEIN_ASSOCIATION: ArgDSUBSYSTEM: S_PROTEIN_CLASS: 2.6.1.11 | -
N acetyl g glutamyl phosphate reductase | Phosphate + N Acetyl L glutamate 5 semialdehyde + NADP+ ⇌ Nicotinamide adenine dinucleotide phosphate reduced + H + N Acetyl L glutamyl 5 phosphate | cytosol | 1.2.1.38 | (lp_0528 or lp_0487)PROTEIN_ASSOCIATION: (ArgC2) or (ArgC1)SUBSYSTEM: S_PROTEIN_CLASS: 1.2.1.38 | -
succinate semialdehyde dehydrogenase NADP | Succinic semialdehyde + NADP+ + H2O → Nicotinamide adenine dinucleotide phosphate reduced + Succinate + 2 H | cytosol | 1.2.1.16, 1.2.1.79 | lp_3092PROTEIN_ASSOCIATION: GabDSUBSYSTEM: S_PROTEIN_CLASS: 1.2.1.16 | -
succinate semialdehyde dehydrogenase NAD | Succinic semialdehyde + H2O + NAD+ → Succinate + 2 H + Nicotinamide adenine dinucleotide reduced | cytosol | 1.2.1.16, 1.2.1.24 | lp_3092PROTEIN_ASSOCIATION: GabDSUBSYSTEM: S_PROTEIN_CLASS: 1.2.1.16 | -
carbamoyl phosphate synthase glutamine hydrolysing | L Glutamine + H2O + 2 ATP + Bicarbonate → L Glutamate + Phosphate + 2 ADP + Carbamoyl phosphate + 2 H | cytosol | 6.3.5.5 | ((lp_2700 and lp_2701) or (lp_0526 and lp_0527))PROTEIN_ASSOCIATION: (PyrAAB) or (CarAB)SUBSYSTEM: S_PROTEIN_CLASS: 6.3.5.5 | -
acetylglutamate kinase | ATP + N Acetyl L glutamate → ADP + N Acetyl L glutamyl 5 phosphate | cytosol | 2.7.2.8 | (lp_0530 or lp_0488)PROTEIN_ASSOCIATION: (ArgB) or (ArgEB)SUBSYSTEM: S_PROTEIN_CLASS: 2.7.2.8 | -
methylthioadenosine nucleosidase | H2O + 5 Methylthioadenosine → Adenine + 5 Methylthio D ribose | cytosol | 3.2.2.16, 3.2.2.9 | lp_2181PROTEIN_ASSOCIATION: MtnSUBSYSTEM: S_Arginine_and_Proline_MetabolismPROTEIN_CLASS: 3.2.2.16 | -

Subsystem: Arginine and proline metabolism